One subsystem of SRR9219985.asm1 (Gibbons-Lab/2021_microbiome_course_data), a genome-scale metabolic model of an organism or community that the file does not name: 8 reactions and 7 genes.
The model file names no subsystems; reactions are grouped by the subsystem or pathway that their identifiers have in BiGG, VMH, KEGG or MetaCyc, so a group may be only a fragment of its pathway.

- Benzyl alcohol + Nicotinamide adenine dinucleotide ⇌ Benzaldehyde + H+ + Nicotinamide adenine dinucleotide - reduced in the cytosol. Benzyl alcohol dehydrogenase (EC 1.1.1.1, 1.1.1.21, 1.1.1.90), encoded by k141_251_139.
- Benzaldehyde + H2O + Nicotinamide adenine dinucleotide ⇌ Benzoate + 2 H+ + Nicotinamide adenine dinucleotide - reduced in the cytosol. Benzaldehyde dehydrogenase (EC 1.2.1.28, 1.2.1.29), encoded by k141_276_139.
- Fumarate + Toluene ⇌ Benzylsuccinate in the cytosol. Benzylsuccinate synthase (EC 4.1.99.11), encoded by k141_269_53 and k141_93_13.
- Benzylsuccinate + Succinyl-CoA ⇌ Benzylsuccinyl-CoA + Succinate in the cytosol. Benzylsuccinate CoA-transferase (EC 2.8.3.15), encoded by k141_37_6.
- Benzylsuccinyl-CoA + Flavin adenine dinucleotide oxidized ⇌ Flavin adenine dinucleotide reduced + E-Phenylitaconyl-CoA in the cytosol. Benzylsuccinyl-CoA dehydrogenase, no gene assigned.
- H2O + E-Phenylitaconyl-CoA ⇌ (Hydroxymethylphenyl)succinyl-CoA in the cytosol. Phenylitaconyl-CoA hydratase (EC 4.2.1.-), encoded by k141_149_152.
- (Hydroxymethylphenyl)succinyl-CoA + Nicotinamide adenine dinucleotide ⇌ H+ + Nicotinamide adenine dinucleotide - reduced + O-Succinylbenzoyl-CoA in the cytosol. 2-[hydroxy(phenyl)methyl]-succinyl-CoA dehydrogenase, encoded by k141_54_134.
- 4-Hydroxybenzaldehyde + H2O + Nicotinamide adenine dinucleotide ⇌ 4-Hydroxybenzoate + 2 H+ + Nicotinamide adenine dinucleotide - reduced in the cytosol. 4-hydroxybenzaldehyde dehydrogenase (EC 1.2.1.28, 1.2.1.64), encoded by k141_276_139.

Subsystem: Aromatic Compound degradation